A KEGG organism pathway
Organism: Caldimicrobium thiodismutans (Prokaryotes > Bacteria > Thermodesulfobacteriota > Caldimicrobium) (part 1 of 2)
Genes are placed on KEGG's reference pathway by orthology. The organism may not use every step.

Reaction sequence 1
1) Pyruvate <=> (S)-2-Acetolactate. (S)-2-Acetolactate + CO2 <=> 2 Pyruvate (R00226, EC 2.2.1.6). Catalysed by acetolactate synthase I/II/III large subunit: THC_0456; acetolactate synthase I/III small subunit: THC_0455.
2) (S)-2-Acetolactate <=> 3-Hydroxy-3-methyl-2-oxobutanoic acid (R05071, EC 1.1.1.86). Catalysed by ketol-acid reductoisomerase: THC_1243.
3) 3-Hydroxy-3-methyl-2-oxobutanoic acid <=> (R)-2,3-Dihydroxy-3-methylbutanoate. (R)-2,3-Dihydroxy-3-methylbutanoate + NADP+ <=> 3-Hydroxy-3-methyl-2-oxobutanoic acid + NADPH + H+ (R04440, EC 1.1.1.86). Catalysed by ketol-acid reductoisomerase: THC_1243.
- Alternative to steps 2-3: (S)-2-Acetolactate => (R)-2,3-Dihydroxy-3-methylbutanoate. (R)-2,3-Dihydroxy-3-methylbutanoate + NADP+ <=> (S)-2-Acetolactate + NADPH + H+ (R04439, EC 1.1.1.86). Catalysed by ketol-acid reductoisomerase: THC_1243.
4) (R)-2,3-Dihydroxy-3-methylbutanoate <=> 3-Methyl-2-oxobutanoic acid. (R)-2,3-Dihydroxy-3-methylbutanoate <=> 3-Methyl-2-oxobutanoic acid + H2O (R04441, EC 4.2.1.9). Catalysed by dihydroxy-acid dehydratase: THC_0186.
5) 3-Methyl-2-oxobutanoic acid <=> L-Valine. L-Valine + 2-Oxoglutarate <=> 3-Methyl-2-oxobutanoic acid + L-Glutamate (R01214, EC 2.6.1.42). Catalysed by branched-chain amino acid aminotransferase: THC_0839.
6) New starting compound: 2-Oxobutanoate <=> (S)-2-Aceto-2-hydroxybutanoate. Pyruvate + 2-Oxobutanoate <=> (S)-2-Aceto-2-hydroxybutanoate + CO2 (R08648, EC 2.2.1.6). Catalysed by acetolactate synthase I/II/III large subunit: THC_0456; acetolactate synthase I/III small subunit: THC_0455.
7) (S)-2-Aceto-2-hydroxybutanoate <=> (R)-3-Hydroxy-3-methyl-2-oxopentanoate (R05069, EC 1.1.1.86). Catalysed by ketol-acid reductoisomerase: THC_1243.
8) (R)-3-Hydroxy-3-methyl-2-oxopentanoate <=> (R)-2,3-Dihydroxy-3-methylpentanoate. (R)-2,3-Dihydroxy-3-methylpentanoate + NADP+ <=> (R)-3-Hydroxy-3-methyl-2-oxopentanoate + NADPH + H+ (R05068, EC 1.1.1.86). Catalysed by ketol-acid reductoisomerase: THC_1243.
9) (R)-2,3-Dihydroxy-3-methylpentanoate <=> (S)-3-Methyl-2-oxopentanoic acid. (R)-2,3-Dihydroxy-3-methylpentanoate <=> (S)-3-Methyl-2-oxopentanoic acid + H2O (R05070, EC 4.2.1.9). Catalysed by dihydroxy-acid dehydratase: THC_0186.
10) (S)-3-Methyl-2-oxopentanoic acid <=> L-Isoleucine. L-Isoleucine + 2-Oxoglutarate <=> (S)-3-Methyl-2-oxopentanoic acid + L-Glutamate (R02199, EC 2.6.1.42). Catalysed by branched-chain amino acid aminotransferase: THC_0839.

Reaction sequence 2
1) L-Aspartate <=> 4-Phospho-L-aspartate. ATP + L-Aspartate <=> ADP + 4-Phospho-L-aspartate (R00480, EC 2.7.2.4). Catalysed by aspartate kinase: THC_1593.
2) 4-Phospho-L-aspartate <=> L-Aspartate 4-semialdehyde. L-Aspartate 4-semialdehyde + Orthophosphate + NADP+ <=> 4-Phospho-L-aspartate + NADPH + H+ (R02291, EC 1.2.1.11). Catalysed by aspartate-semialdehyde dehydrogenase: THC_0739.
3) L-Aspartate 4-semialdehyde <=> (2S,4S)-4-Hydroxy-2,3,4,5-tetrahydrodipicolinate. L-Aspartate 4-semialdehyde + Pyruvate <=> (2S,4S)-4-Hydroxy-2,3,4,5-tetrahydrodipicolinate + H2O (R10147, EC 4.3.3.7). Catalysed by 4-hydroxy-tetrahydrodipicolinate synthase: THC_1115.
4) (2S,4S)-4-Hydroxy-2,3,4,5-tetrahydrodipicolinate <=> 2,3,4,5-Tetrahydrodipicolinate. 2,3,4,5-Tetrahydrodipicolinate + NAD+ + H2O <=> (2S,4S)-4-Hydroxy-2,3,4,5-tetrahydrodipicolinate + NADH + H+ (R04198, EC 1.17.1.8). Catalysed by 4-hydroxy-tetrahydrodipicolinate reductase: THC_1406. Alternatively: 2,3,4,5-Tetrahydrodipicolinate + NADP+ + H2O <=> (2S,4S)-4-Hydroxy-2,3,4,5-tetrahydrodipicolinate + NADPH + H+ (R04199, EC 1.17.1.8). Catalysed by 4-hydroxy-tetrahydrodipicolinate reductase: THC_1406.
5) 2,3,4,5-Tetrahydrodipicolinate <=> LL-2,6-Diaminoheptanedioate. LL-2,6-Diaminoheptanedioate + 2-Oxoglutarate <=> 2,3,4,5-Tetrahydrodipicolinate + L-Glutamate + H2O (R07613, EC 2.6.1.83). Catalysed by LL-diaminopimelate aminotransferase: THC_0989.
6) LL-2,6-Diaminoheptanedioate <=> meso-2,6-Diaminoheptanedioate (R02735, EC 5.1.1.7). Catalysed by diaminopimelate epimerase: THC_1114.
7) meso-2,6-Diaminoheptanedioate <=> L-Lysine. meso-2,6-Diaminoheptanedioate <=> L-Lysine + CO2 (R00451, EC 4.1.1.20). Catalysed by diaminopimelate decarboxylase: THC_1517.

Reaction sequence 3
1) Phosphoenolpyruvate + D-Erythrose 4-phosphate <=> 2-Dehydro-3-deoxy-D-arabino-heptonate 7-phosphate. Phosphoenolpyruvate + D-Erythrose 4-phosphate + H2O <=> 2-Dehydro-3-deoxy-D-arabino-heptonate 7-phosphate + Orthophosphate (R01826, EC 2.5.1.54). Catalysed by 3-deoxy-7-phosphoheptulonate synthase: THC_1527.
2) 2-Dehydro-3-deoxy-D-arabino-heptonate 7-phosphate <=> 3-Dehydroquinate. 2-Dehydro-3-deoxy-D-arabino-heptonate 7-phosphate <=> 3-Dehydroquinate + Orthophosphate (R03083, EC 4.2.3.4). Catalysed by 3-dehydroquinate synthase: THC_1113.
3) 3-Dehydroquinate <=> 3-Dehydroshikimate. 3-Dehydroquinate <=> 3-Dehydroshikimate + H2O (R03084, EC 4.2.1.10). Catalysed by 3-dehydroquinate dehydratase I: THC_1618.
4) 3-Dehydroshikimate <=> Shikimate. Shikimate + NADP+ <=> 3-Dehydroshikimate + NADPH + H+ (R02413, EC 1.1.1.25). Catalysed by shikimate dehydrogenase: THC_1619.
5) Shikimate <=> Shikimate 3-phosphate. ATP + Shikimate <=> ADP + Shikimate 3-phosphate (R02412, EC 2.7.1.71). Catalysed by shikimate kinase: THC_1621.
6) Shikimate 3-phosphate <=> 5-O-(1-Carboxyvinyl)-3-phosphoshikimate. Phosphoenolpyruvate + Shikimate 3-phosphate <=> Orthophosphate + 5-O-(1-Carboxyvinyl)-3-phosphoshikimate (R03460, EC 2.5.1.19). Catalysed by 3-phosphoshikimate 1-carboxyvinyltransferase: THC_1620.
7) 5-O-(1-Carboxyvinyl)-3-phosphoshikimate <=> Chorismate. 5-O-(1-Carboxyvinyl)-3-phosphoshikimate <=> Chorismate + Orthophosphate (R01714, EC 4.2.3.5). Catalysed by chorismate synthase: THC_0206.

Reaction sequence 4
1) Chorismate <=> Anthranilate. Chorismate + Ammonia <=> Anthranilate + Pyruvate + H2O (R00985, EC 4.1.3.27). Catalysed by anthranilate synthase component I: THC_0994; anthranilate synthase component II: THC_0993. Alternatively: Chorismate + L-Glutamine <=> Anthranilate + Pyruvate + L-Glutamate (R00986, EC 4.1.3.27). Catalysed by anthranilate synthase component I: THC_0994; anthranilate synthase component II: THC_0993.
2) Anthranilate <=> N-(5-Phospho-D-ribosyl)anthranilate. N-(5-Phospho-D-ribosyl)anthranilate + Diphosphate <=> Anthranilate + 5-Phospho-alpha-D-ribose 1-diphosphate (R01073, EC 2.4.2.18). Catalysed by anthranilate phosphoribosyltransferase: THC_0288.
3) N-(5-Phospho-D-ribosyl)anthranilate <=> 1-(2-Carboxyphenylamino)-1-deoxy-D-ribulose 5-phosphate (R03509, EC 5.3.1.24). Catalysed by phosphoribosylanthranilate isomerase: THC_0778.
4) 1-(2-Carboxyphenylamino)-1-deoxy-D-ribulose 5-phosphate <=> Indoleglycerol phosphate. 1-(2-Carboxyphenylamino)-1-deoxy-D-ribulose 5-phosphate <=> Indoleglycerol phosphate + CO2 + H2O (R03508, EC 4.1.1.48). Catalysed by indole-3-glycerol phosphate synthase: THC_1810.
5) Indoleglycerol phosphate <=> L-Tryptophan. L-Serine + Indoleglycerol phosphate <=> L-Tryptophan + D-Glyceraldehyde 3-phosphate + H2O (R02722, EC 4.2.1.20). Catalysed by tryptophan synthase alpha chain: THC_1112; tryptophan synthase beta chain: THC_1111; tryptophan synthase beta chain: THC_1016.

Reaction sequence 5
1) 3-Methyl-2-oxobutanoic acid + Acetyl-CoA <=> alpha-Isopropylmalate. alpha-Isopropylmalate + CoA <=> Acetyl-CoA + 3-Methyl-2-oxobutanoic acid + H2O (R01213, EC 2.3.3.13). Catalysed by 2-isopropylmalate synthase: THC_0773, THC_1592.
2) alpha-Isopropylmalate <=> (2R,3S)-3-Isopropylmalate. alpha-Isopropylmalate <=> 2-Isopropylmaleate + H2O (R03968, EC 4.2.1.33). Catalysed by 3-isopropylmalate/(R)-2-methylmalate dehydratase large subunit: THC_0566; 3-isopropylmalate/(R)-2-methylmalate dehydratase small subunit: THC_0563. Then: (2R,3S)-3-Isopropylmalate <=> 2-Isopropylmaleate + H2O (R04001, EC 4.2.1.33). Catalysed by 3-isopropylmalate/(R)-2-methylmalate dehydratase large subunit: THC_0566; 3-isopropylmalate/(R)-2-methylmalate dehydratase small subunit: THC_0563.
3) (2R,3S)-3-Isopropylmalate => 4-Methyl-2-oxopentanoate. (2R,3S)-3-Isopropylmalate + NAD+ <=> (2S)-2-Isopropyl-3-oxosuccinate + NADH + H+ (R04426, EC 1.1.1.85). Catalysed by 3-isopropylmalate dehydrogenase: THC_1605. Then: 4-Methyl-2-oxopentanoate + CO2 <=> (2S)-2-Isopropyl-3-oxosuccinate (R01652). Non-enzymatic.

Reaction sequence 6
1) Dimethylallyl diphosphate + Isopentenyl diphosphate <=> Geranyl diphosphate. Dimethylallyl diphosphate + Isopentenyl diphosphate <=> Diphosphate + Geranyl diphosphate (R01658, EC 2.5.1.1). Catalysed by geranylgeranyl diphosphate synthase, type II: THC_0583.
2) Geranyl diphosphate + Isopentenyl diphosphate <=> trans,trans-Farnesyl diphosphate. Geranyl diphosphate + Isopentenyl diphosphate <=> Diphosphate + trans,trans-Farnesyl diphosphate (R02003, EC 2.5.1.10). Catalysed by geranylgeranyl diphosphate synthase, type II: THC_0583.
3) trans,trans-Farnesyl diphosphate + Isopentenyl diphosphate <=> Geranylgeranyl diphosphate. trans,trans-Farnesyl diphosphate + Isopentenyl diphosphate <=> Diphosphate + Geranylgeranyl diphosphate (R02061, EC 2.5.1.29). Catalysed by geranylgeranyl diphosphate synthase, type II: THC_0583.

Reaction sequence 7
1) Siroheme <=> 12,18-Didecarboxysiroheme. Siroheme <=> 12,18-Didecarboxysiroheme + 2 CO2 (R12000, EC 4.1.1.111). Catalysed by siroheme decarboxylase: THC_1164, THC_1535, THC_1636.
2) 12,18-Didecarboxysiroheme <=> Fe-coproporphyrin III (R12001). Catalysed by Fe-coproporphyrin III synthase: THC_1616.
3) Fe-coproporphyrin III <=> Heme. Fe-coproporphyrin III + 2 S-Adenosyl-L-methionine <=> Heme + 2 CO2 + 2 5'-Deoxyadenosine + 2 L-Methionine (R12002, EC 1.3.98.6). Catalysed by AdoMet-dependent heme synthase: THC_1234.

Reaction sequence 8 (genes listed for only part of it)
1) 5-Phospho-alpha-D-ribose 1-diphosphate <=> 1-(5-Phospho-D-ribosyl)-ATP. 1-(5-Phospho-D-ribosyl)-ATP + Diphosphate <=> ATP + 5-Phospho-alpha-D-ribose 1-diphosphate (R01071, EC 2.4.2.17). Catalysed by ATP phosphoribosyltransferase: THC_1812.
2) 1-(5-Phospho-D-ribosyl)-ATP <=> Phosphoribosyl-AMP. 1-(5-Phospho-D-ribosyl)-ATP + H2O <=> Phosphoribosyl-AMP + Diphosphate (R04035, EC 3.6.1.31). Catalysed by phosphoribosyl-AMP cyclohydrolase / phosphoribosyl-ATP pyrophosphohydrolase: THC_1811.
3) Phosphoribosyl-AMP <=> 5-(5-Phospho-D-ribosylaminoformimino)-1-(5-phosphoribosyl)-imidazole-4-carboxamide. Phosphoribosyl-AMP + H2O <=> 5-(5-Phospho-D-ribosylaminoformimino)-1-(5-phosphoribosyl)-imidazole-4-carboxamide (R04037, EC 3.5.4.19). Catalysed by phosphoribosyl-AMP cyclohydrolase / phosphoribosyl-ATP pyrophosphohydrolase: THC_1811.
4) 5-(5-Phospho-D-ribosylaminoformimino)-1-(5-phosphoribosyl)-imidazole-4-carboxamide <=> N-(5'-Phospho-D-1'-ribulosylformimino)-5-amino-1-(5''-phospho-D-ribosyl)-4-imidazolecarboxamide (R04640, EC 5.3.1.16). Catalysed by phosphoribosylformimino-5-aminoimidazole carboxamide ribotide isomerase: THC_0979.
5) N-(5'-Phospho-D-1'-ribulosylformimino)-5-amino-1-(5''-phospho-D-ribosyl)-4-imidazolecarboxamide <=> D-erythro-1-(Imidazol-4-yl)glycerol 3-phosphate. N-(5'-Phospho-D-1'-ribulosylformimino)-5-amino-1-(5''-phospho-D-ribosyl)-4-imidazolecarboxamide + L-Glutamine <=> D-erythro-1-(Imidazol-4-yl)glycerol 3-phosphate + 1-(5'-Phosphoribosyl)-5-amino-4-imidazolecarboxamide + L-Glutamate (R04558, EC 4.3.2.10). Catalysed by imidazole glycerol-phosphate synthase subunit HisF: THC_1181; imidazole glycerol-phosphate synthase subunit HisH: THC_0720.
6) D-erythro-1-(Imidazol-4-yl)glycerol 3-phosphate <=> 3-(Imidazol-4-yl)-2-oxopropyl phosphate. D-erythro-1-(Imidazol-4-yl)glycerol 3-phosphate <=> 3-(Imidazol-4-yl)-2-oxopropyl phosphate + H2O (R03457, EC 4.2.1.19). Catalysed by imidazoleglycerol-phosphate dehydratase: THC_1588.
7) 3-(Imidazol-4-yl)-2-oxopropyl phosphate <=> L-Histidinol phosphate. L-Histidinol phosphate + 2-Oxoglutarate <=> 3-(Imidazol-4-yl)-2-oxopropyl phosphate + L-Glutamate (R03243, EC 2.6.1.9). Catalysed by histidinol-phosphate aminotransferase: THC_0165.
8) L-Histidinol phosphate <=> L-Histidinol. Reaction R03013. No gene is listed for this step.
9) L-Histidinol <=> L-Histidinal. L-Histidinol + NAD+ <=> L-Histidinal + NADH + H+ (R03012, EC 1.1.1.23). Catalysed by histidinol dehydrogenase: THC_1160.
10) L-Histidinal <=> L-Histidine. L-Histidinal + H2O + NAD+ <=> L-Histidine + NADH + H+ (R01163, EC 1.1.1.23). Catalysed by histidinol dehydrogenase: THC_1160.

Reaction sequence 9 (genes listed for only part of it)
1) GTP <=> 2,5-Diamino-6-(5-phospho-D-ribosylamino)pyrimidin-4(3H)-one. GTP + 4 H2O <=> Formate + 2,5-Diamino-6-(5-phospho-D-ribosylamino)pyrimidin-4(3H)-one + 2 Orthophosphate (R00425, EC 3.5.4.25). Catalysed by 3,4-dihydroxy 2-butanone 4-phosphate synthase / GTP cyclohydrolase II: THC_1343.
2) 2,5-Diamino-6-(5-phospho-D-ribosylamino)pyrimidin-4(3H)-one <=> 5-Amino-6-(5'-phosphoribosylamino)uracil. 2,5-Diamino-6-(5-phospho-D-ribosylamino)pyrimidin-4(3H)-one + H2O <=> 5-Amino-6-(5'-phosphoribosylamino)uracil + Ammonia (R03459, EC 3.5.4.26). Catalysed by diaminohydroxyphosphoribosylaminopyrimidine deaminase / 5-amino-6-(5-phosphoribosylamino)uracil reductase: THC_1132.
3) 5-Amino-6-(5'-phosphoribosylamino)uracil <=> 5-Amino-6-(5'-phospho-D-ribitylamino)uracil. 5-Amino-6-(5'-phospho-D-ribitylamino)uracil + NADP+ <=> 5-Amino-6-(5'-phosphoribosylamino)uracil + NADPH + H+ (R03458, EC 1.1.1.193). Catalysed by diaminohydroxyphosphoribosylaminopyrimidine deaminase / 5-amino-6-(5-phosphoribosylamino)uracil reductase: THC_1132.
4) 5-Amino-6-(5'-phospho-D-ribitylamino)uracil <=> 5-Amino-6-(1-D-ribitylamino)uracil. Reaction R07280. No gene is listed for this step.
5) New starting compound: D-Ribulose 5-phosphate <=> L-3,4-Dihydroxybutan-2-one 4-phosphate. D-Ribulose 5-phosphate <=> L-3,4-Dihydroxybutan-2-one 4-phosphate + Formate (R07281, EC 4.1.99.12). Catalysed by 3,4-dihydroxy 2-butanone 4-phosphate synthase / GTP cyclohydrolase II: THC_1343.
6) 5-Amino-6-(1-D-ribitylamino)uracil + L-3,4-Dihydroxybutan-2-one 4-phosphate <=> 6,7-Dimethyl-8-(D-ribityl)lumazine. 5-Amino-6-(1-D-ribitylamino)uracil + L-3,4-Dihydroxybutan-2-one 4-phosphate <=> 6,7-Dimethyl-8-(D-ribityl)lumazine + 2 H2O + Orthophosphate (R04457, EC 2.5.1.78). Catalysed by 6,7-dimethyl-8-ribityllumazine synthase: THC_1292.
7) 6,7-Dimethyl-8-(D-ribityl)lumazine <=> Riboflavin. 2 6,7-Dimethyl-8-(D-ribityl)lumazine <=> Riboflavin + 5-Amino-6-(1-D-ribitylamino)uracil (R00066, EC 2.5.1.9). Catalysed by riboflavin synthase: THC_0776.
8) Riboflavin <=> FMN. ATP + Riboflavin <=> ADP + FMN (R00549, EC 2.7.1.26). Catalysed by riboflavin kinase / FMN adenylyltransferase: THC_1224.
9) FMN <=> FAD. ATP + FMN <=> Diphosphate + FAD (R00161, EC 2.7.7.2). Catalysed by riboflavin kinase / FMN adenylyltransferase: THC_1224.

Reaction sequence 10 (genes listed for only part of it)
1) D-Glyceraldehyde 3-phosphate + Pyruvate <=> 1-Deoxy-D-xylulose 5-phosphate. Pyruvate + D-Glyceraldehyde 3-phosphate <=> 1-Deoxy-D-xylulose 5-phosphate + CO2 (R05636, EC 2.2.1.7). Catalysed by 1-deoxy-D-xylulose-5-phosphate synthase: THC_0582.
2) 1-Deoxy-D-xylulose 5-phosphate <=> 2-C-Methyl-D-erythritol 4-phosphate. 2-C-Methyl-D-erythritol 4-phosphate + NADP+ <=> 1-Deoxy-D-xylulose 5-phosphate + NADPH + H+ (R05688, EC 1.1.1.267). Catalysed by 1-deoxy-D-xylulose-5-phosphate reductoisomerase: THC_0817.
3) 2-C-Methyl-D-erythritol 4-phosphate <=> 4-(Cytidine 5'-diphospho)-2-C-methyl-D-erythritol. 2-C-Methyl-D-erythritol 4-phosphate + CTP <=> 4-(Cytidine 5'-diphospho)-2-C-methyl-D-erythritol + Diphosphate (R05633, EC 2.7.7.60). Catalysed by 2-C-methyl-D-erythritol 4-phosphate cytidylyltransferase: THC_0018.
4) 4-(Cytidine 5'-diphospho)-2-C-methyl-D-erythritol <=> 2-Phospho-4-(cytidine 5'-diphospho)-2-C-methyl-D-erythritol. 4-(Cytidine 5'-diphospho)-2-C-methyl-D-erythritol + ATP <=> 2-Phospho-4-(cytidine 5'-diphospho)-2-C-methyl-D-erythritol + ADP (R05634, EC 2.7.1.148). Catalysed by 4-diphosphocytidyl-2-C-methyl-D-erythritol kinase: THC_0822.
5) 2-Phospho-4-(cytidine 5'-diphospho)-2-C-methyl-D-erythritol <=> 2-C-Methyl-D-erythritol 2,4-cyclodiphosphate. 2-Phospho-4-(cytidine 5'-diphospho)-2-C-methyl-D-erythritol <=> 2-C-Methyl-D-erythritol 2,4-cyclodiphosphate + CMP (R05637, EC 4.6.1.12). Catalysed by 2-C-methyl-D-erythritol 2,4-cyclodiphosphate synthase: THC_0175.
6) 2-C-Methyl-D-erythritol 2,4-cyclodiphosphate <=> 1-Hydroxy-2-methyl-2-butenyl 4-diphosphate. 2-C-Methyl-D-erythritol 2,4-cyclodiphosphate + 2 Reduced ferredoxin <=> 1-Hydroxy-2-methyl-2-butenyl 4-diphosphate + H2O + 2 Oxidized ferredoxin (R08689, EC 1.17.7.1). Catalysed by (E)-4-hydroxy-3-methylbut-2-enyl-diphosphate synthase: THC_0898. Alternatively: 1-Hydroxy-2-methyl-2-butenyl 4-diphosphate + H2O + Oxidized flavodoxin <=> 2-C-Methyl-D-erythritol 2,4-cyclodiphosphate + Reduced flavodoxin (R10859, EC 1.17.7.3). Catalysed by (E)-4-hydroxy-3-methylbut-2-enyl-diphosphate synthase: THC_0898.
7) 1-Hydroxy-2-methyl-2-butenyl 4-diphosphate <=> Isopentenyl diphosphate. Reaction R05884. No gene is listed for this step.
8) Isopentenyl diphosphate <=> Dimethylallyl diphosphate (R01123, EC 5.3.3.2). Catalysed by isopentenyl-diphosphate Delta-isomerase: THC_0496.

Reaction sequence 11 (genes listed for only part of it)
1) L-Glutamyl-tRNA(Glu) <=> (S)-4-Amino-5-oxopentanoate. L-Glutamyl-tRNA(Glu) + NADPH + H+ <=> (S)-4-Amino-5-oxopentanoate + tRNA(Glu) + NADP+ (R04109, EC 1.2.1.70). Catalysed by glutamyl-tRNA reductase: THC_0968.
2) (S)-4-Amino-5-oxopentanoate <=> 5-Aminolevulinate. 5-Aminolevulinate <=> (S)-4-Amino-5-oxopentanoate (R02272, EC 5.4.3.8). Catalysed by glutamate-1-semialdehyde 2,1-aminomutase: THC_1244.
3) 5-Aminolevulinate <=> Porphobilinogen. 2 5-Aminolevulinate <=> Porphobilinogen + 2 H2O (R00036, EC 4.2.1.24). Catalysed by porphobilinogen synthase: THC_1018.
4) Porphobilinogen <=> Hydroxymethylbilane. 4 Porphobilinogen + H2O <=> Hydroxymethylbilane + 4 Ammonia (R00084, EC 2.5.1.61). Catalysed by hydroxymethylbilane synthase: THC_0670.
5) Hydroxymethylbilane <=> Uroporphyrinogen III. Hydroxymethylbilane <=> Uroporphyrinogen III + H2O (R03165, EC 4.2.1.75). Catalysed by uroporphyrinogen III methyltransferase / synthase: THC_0671.
6) Uroporphyrinogen III <=> Precorrin 2. 2 S-Adenosyl-L-methionine + Uroporphyrinogen III <=> 2 S-Adenosyl-L-homocysteine + Precorrin 2 (R03194, EC 2.1.1.107). Catalysed by uroporphyrinogen III methyltransferase / synthase: THC_0671.
7) Precorrin 2 <=> Sirohydrochlorin. Precorrin 2 + NAD+ <=> Sirohydrochlorin + NADH + H+ (R03947, EC 1.3.1.76). Catalysed by precorrin-2 dehydrogenase: THC_0497.
8) Sirohydrochlorin <=> Siroheme. Reaction R02864. No gene is listed for this step.

Reaction sequence 12 (genes listed for only part of it)
1) L-Aspartate <=> 4-Phospho-L-aspartate. Reaction R00480 (THC_1593), as in step 1 of reaction sequence 2.
2) 4-Phospho-L-aspartate <=> L-Aspartate 4-semialdehyde. Reaction R02291 (THC_0739), as in step 2 of reaction sequence 2.
3) L-Aspartate 4-semialdehyde <=> L-Homoserine. L-Homoserine + NAD+ <=> L-Aspartate 4-semialdehyde + NADH + H+ (R01773, EC 1.1.1.3). Catalysed by homoserine dehydrogenase: THC_0256. Alternatively: L-Homoserine + NADP+ <=> L-Aspartate 4-semialdehyde + NADPH + H+ (R01775, EC 1.1.1.3). Catalysed by homoserine dehydrogenase: THC_0256.
4) L-Homoserine <=> O-Phospho-L-homoserine. Reaction R01771. No gene is listed for this step.
5) O-Phospho-L-homoserine <=> L-Threonine. O-Phospho-L-homoserine + H2O <=> L-Threonine + Orthophosphate (R01466, EC 4.2.3.1). Catalysed by threonine synthase: THC_0212, THC_0631.

Reaction sequence 13 (genes listed for only part of it)
1) Ammonia <=> L-Glutamine. ATP + L-Glutamate + Ammonia <=> ADP + Orthophosphate + L-Glutamine (R00253, EC 6.3.1.2). Catalysed by glutamine synthetase: THC_1363.
2) L-Glutamine <=> Carbamoyl phosphate. 2 ATP + L-Glutamine + HCO3- + H2O <=> 2 ADP + Orthophosphate + L-Glutamate + Carbamoyl phosphate (R00575, EC 6.3.5.5). Catalysed by carbamoyl-phosphate synthase large subunit: THC_1793; carbamoyl-phosphate synthase small subunit: THC_1223.
3) Carbamoyl phosphate <=> L-Citrulline. Carbamoyl phosphate + L-Ornithine <=> Orthophosphate + L-Citrulline (R01398, EC 2.1.3.3). Catalysed by ornithine carbamoyltransferase: THC_1820.
4) L-Citrulline <=> N-(L-Arginino)succinate. ATP + L-Citrulline + L-Aspartate <=> AMP + Diphosphate + N-(L-Arginino)succinate (R01954, EC 6.3.4.5). Catalysed by argininosuccinate synthase: THC_1216.
5) N-(L-Arginino)succinate <=> L-Arginine. N-(L-Arginino)succinate <=> Fumarate + L-Arginine (R01086, EC 4.3.2.1). Catalysed by argininosuccinate lyase: THC_0869.
6) L-Arginine <=> CO2 + Ammonia. Reaction R13308. No gene is listed for this step.

Reaction sequence 14 (genes listed for only part of it)
1) L-Valine <=> 3-Methyl-2-oxobutanoic acid. Reaction R01214 (THC_0839), as in step 5 of reaction sequence 1.
2) 3-Methyl-2-oxobutanoic acid <=> 2-Dehydropantoate. 5,10-Methylenetetrahydrofolate + 3-Methyl-2-oxobutanoic acid + H2O <=> Tetrahydrofolate + 2-Dehydropantoate (R01226, EC 2.1.2.11). Catalysed by 3-methyl-2-oxobutanoate hydroxymethyltransferase: THC_1523.
3) 2-Dehydropantoate <=> (R)-Pantoate. Reaction R02472. No gene is listed for this step.
4) New starting compound: L-Aspartate <=> beta-Alanine. L-Aspartate <=> beta-Alanine + CO2 (R00489, EC 4.1.1.11). Catalysed by aspartate 1-decarboxylase: THC_0929.
5) (R)-Pantoate + beta-Alanine <=> Pantothenate. ATP + (R)-Pantoate + beta-Alanine <=> AMP + Diphosphate + Pantothenate (R02473, EC 6.3.2.1). Catalysed by pantoate--beta-alanine ligase: THC_0930.

Further reactions
- trans-Anhydromevalonate 5-phosphate <=> Isopentenyl phosphate. trans-Anhydromevalonate 5-phosphate <=> Isopentenyl phosphate + CO2 (R12895, EC 4.1.1.126). Catalysed by flavin prenyltransferase: THC_1735.
- L-Glutamate <=> L-Glutamyl-tRNA(Glu). tRNA(Glu) + L-Glutamate + ATP <=> L-Glutamyl-tRNA(Glu) + Diphosphate + AMP (R05578, EC 6.1.1.17). Catalysed by glutamyl-tRNA synthetase: THC_0038.
- 2-Phosphoglycolate <=> Glycolate. 2-Phosphoglycolate + H2O <=> Glycolate + Orthophosphate (R01334, EC 3.1.3.18). Catalysed by phosphoglycolate phosphatase: THC_1612.
- Glycolate + Oxygen <=> Glyoxylate + Hydrogen peroxide (R00475, EC 1.1.3.15). Catalysed by glycolate dehydrogenase FAD-linked subunit: THC_0002; glycolate dehydrogenase iron-sulfur subunit: THC_1642.
- Glycine <=> L-Serine. 5,10-Methylenetetrahydrofolate + Glycine + H2O <=> Tetrahydrofolate + L-Serine (R00945, EC 2.1.2.1). Catalysed by glycine hydroxymethyltransferase: THC_0004.
- Glycine <=> Ammonia. Glycine + Tetrahydrofolate + NAD+ <=> 5,10-Methylenetetrahydrofolate + Ammonia + CO2 + NADH + H+ (R01221, EC 1.4.1.27). Catalysed by glycine cleavage system H protein: THC_1736.
- Demethylmenaquinol <=> Menaquinol. Demethylmenaquinol + S-Adenosyl-L-methionine <=> Menaquinol + S-Adenosyl-L-homocysteine (R09736, EC 2.1.1.163). Catalysed by demethylmenaquinone methyltransferase / 2-methoxy-6-polyprenyl-1,4-benzoquinol methylase: THC_0245.
- 4-Hydroxybenzoate + all-trans-Polyprenyl diphosphate <=> 4-Hydroxy-3-polyprenylbenzoate. all-trans-Polyprenyl diphosphate + 4-Hydroxybenzoate <=> 4-Hydroxy-3-polyprenylbenzoate + Diphosphate (R05000, EC 2.5.1.39). Catalysed by 4-hydroxybenzoate polyprenyltransferase: THC_0940.
- 4-Hydroxy-3-polyprenylbenzoate <=> 2-Polyprenylphenol. 2-Polyprenylphenol + CO2 <=> 4-Hydroxy-3-polyprenylbenzoate (R04985, EC 4.1.1.98). Catalysed by 4-hydroxy-3-polyprenylbenzoate decarboxylase: THC_1103; flavin prenyltransferase: THC_1735.
- 2-Methoxy-6-all-trans-polyprenyl-1,4-benzoquinol <=> 5-Methoxy-2-methyl-3-(all-trans-polyprenyl)benzene-1,4-diol. S-Adenosyl-L-methionine + 2-Methoxy-6-all-trans-polyprenyl-1,4-benzoquinol <=> S-Adenosyl-L-homocysteine + 5-Methoxy-2-methyl-3-(all-trans-polyprenyl)benzene-1,4-diol (R09737, EC 2.1.1.201). Catalysed by demethylmenaquinone methyltransferase / 2-methoxy-6-polyprenyl-1,4-benzoquinol methylase: THC_0245.
- D-Mannose 6-phosphate <=> D-Mannose 1-phosphate (R01818, EC 5.4.2.8). Catalysed by phosphomannomutase / phosphoglucomutase: THC_1526.
- Anthraniloyl-CoA <=> 2-Methylquinolin-4-ol. Anthraniloyl-CoA + 2 Malonyl-CoA <=> 2-Methylquinolin-4-ol + 3 CO2 + 3 CoA (R12049, EC 2.3.1.-). Catalysed by acyl carrier protein: THC_0262.
- Indoleglycerol phosphate <=> Indole. Indoleglycerol phosphate <=> Indole + D-Glyceraldehyde 3-phosphate (R02340, EC 4.2.1.20). Catalysed by tryptophan synthase alpha chain: THC_1112; tryptophan synthase beta chain: THC_1111; tryptophan synthase beta chain: THC_1016.
- L-Methionine <=> S-Adenosyl-L-methionine. Orthophosphate + Diphosphate + S-Adenosyl-L-methionine <=> ATP + L-Methionine + H2O (R00177, EC 2.5.1.6). Catalysed by S-adenosylmethionine synthetase: THC_0401.
- Acetyl-CoA + Oxaloacetate <=> Citrate. Citrate + CoA <=> Acetyl-CoA + H2O + Oxaloacetate (R00351, EC 2.3.3.3). Catalysed by citrate (Re)-synthase: THC_1672.
- Citrate <=> cis-Aconitate. Citrate <=> cis-Aconitate + H2O (R01325, EC 4.2.1.3). Catalysed by aconitate hydratase: THC_0020.
- cis-Aconitate <=> Isocitrate. Isocitrate <=> cis-Aconitate + H2O (R01900, EC 4.2.1.3). Catalysed by aconitate hydratase: THC_0020.

Name of this pathway: Biosynthesis of secondary metabolites - Caldimicrobium thiodismutans
KEGG pathway cthi01110
Class: Pathway map
